AGORA 1.03 Brochothrix thermosphacta DSM 20171 = FSL F6-1036: Pentose phosphate pathway
Organism: Brochothrix thermosphacta DSM 20171 = FSL F6-1036
22 reactions and 22 genes.

1. Deoxyribokinase, EC 2.7.1.15
   ATP + 2-deoxy-D-ribose -> 2-deoxy-D-ribose 5-phosphate(2-) + ADP + proton  (cytosol)
   Genes: g.240107.CDS.666

2. 2-Deoxy-D-ribose-5-phosphate acetaldehyde-lyase
   2-deoxy-D-ribose 5-phosphate(2-) <-> acetaldehyde + Glyceraldehyde 3-phosphate  (cytosol)
   Genes: g.240107.CDS.810 or g.240107.CDS.835

3. Transaldolase, EC 2.2.1.2
   Glyceraldehyde 3-phosphate + Sedoheptulose 7-phosphate <-> D-Erythrose 4-phosphate + D-Fructose 6-phosphate  (cytosol)
   Genes: g.240107.CDS.1210

4. Sedoheptulose 1,7-bisphosphate D-glyceraldehyde-3-phosphate-lyase, EC 4.1.2, 4.1.2.13
   Sedoheptulose 1,7-bisphosphate <-> Dihydroxyacetone phosphate + D-Erythrose 4-phosphate  (cytosol)
   Genes: g.240107.CDS.574 or g.240107.CDS.533

5. Transketolase, EC 2.2.1.1
   D-Erythrose 4-phosphate + D-xylulose 5-phosphate(2-) <-> D-Fructose 6-phosphate + Glyceraldehyde 3-phosphate  (cytosol)
   Genes: g.240107.CDS.2319 or g.240107.CDS.31 or g.240107.CDS.26

6. Transketolase, EC 2.2.1.1
   alpha-D-Ribose 5-phosphate + D-xylulose 5-phosphate(2-) <-> Glyceraldehyde 3-phosphate + Sedoheptulose 7-phosphate  (cytosol)
   Genes: g.240107.CDS.2319 or g.240107.CDS.31 or g.240107.CDS.26

7. ATPSedoheptulose 7-phosphate 1-phosphotransferase, EC 2.7.1, 2.7.1.11
   ATP + Sedoheptulose 7-phosphate -> ADP + proton + Sedoheptulose 1,7-bisphosphate  (cytosol)
   Genes: g.240107.CDS.220

8. 2-Deoxy-D-Ribose 1-Phosphate 1, 5-Phosphomutase Ec:5.4.2.7
   2-Deoxy-D-ribose 1-phosphate <-> 2-deoxy-D-ribose 5-phosphate(2-)  (cytosol)
   Genes: g.240107.CDS.1525

9. beta-D-Glucose-6-phosphateNADP+ 1-oxoreductase, EC 1.1.1.363, 1.1.1.49
   beta-D-glucose 6-phosphate + Nicotinamide adenine dinucleotide phosphate <-> 6-phospho-D-glucono-1,5-lactone + proton + Nicotinamide adenine dinucleotide phosphate - reduced  (cytosol)
   Genes: g.240107.CDS.491

10. Glucose 6-Phosphate Dehydrogenase, EC 1.1.1.363, 1.1.1.49
   D-Glucose 6-phosphate + Nicotinamide adenine dinucleotide phosphate <-> 6-phospho-D-glucono-1,5-lactone + proton + Nicotinamide adenine dinucleotide phosphate - reduced  (cytosol)
   Genes: g.240107.CDS.491

11. 6-Phosphogluconolactonase, EC 3.1.1.31
   6-phospho-D-glucono-1,5-lactone + Water -> 6-Phospho-D-gluconate + proton  (cytosol)
   Genes: g.240107.CDS.1538

12. Phosphogluconate Dehydrogenase, EC 1.1.1.351, 1.1.1.44
   6-Phospho-D-gluconate + Nicotinamide adenine dinucleotide phosphate -> carbon dioxide + Nicotinamide adenine dinucleotide phosphate - reduced + D-ribulose 5-phosphate(2-)  (cytosol)
   Genes: g.240107.CDS.1341

13. Ribulose 5-Phosphate 3-Epimerase, EC 5.1.3.1
   D-ribulose 5-phosphate(2-) <-> D-xylulose 5-phosphate(2-)  (cytosol)
   Genes: g.240107.CDS.204

14. Ribose-5-Phosphate Isomerase, EC 5.3.1.6
   alpha-D-Ribose 5-phosphate <-> D-ribulose 5-phosphate(2-)  (cytosol)
   Genes: g.240107.CDS.2036

15. phosphogluconate dehydrogenase, NAD-dependent
   6-Phospho-D-gluconate + Nicotinamide adenine dinucleotide -> carbon dioxide + Nicotinamide adenine dinucleotide - reduced + D-ribulose 5-phosphate(2-)  (cytosol)
   Genes: g.240107.CDS.1341

16. gluconokinase, EC 2.7.1.12
   ATP + D-gluconate -> 6-Phospho-D-gluconate + ADP + proton  (cytosol)
   Genes: g.240107.CDS.383 or g.240107.CDS.383

17. Phosphopentomutase, EC 5.4.2, 5.4.2.2, 5.4.2.7
   alpha-D-Ribose 1-phosphate <-> alpha-D-Ribose 5-phosphate  (cytosol)
   Genes: g.240107.CDS.1525 or (g.240107.CDS.1032 or g.240107.CDS.918)

18. Phosphoribosylpyrophosphate Synthetase, EC 2.7.6.1
   ATP + alpha-D-Ribose 5-phosphate <-> AMP + proton + 5-Phospho-alpha-D-ribose 1-diphosphate  (cytosol)
   Genes: g.240107.CDS.1092 or g.240107.CDS.1369

19. Ribokinase, EC 2.7.1.15
   ATP + D-ribose -> ADP + proton + alpha-D-Ribose 5-phosphate  (cytosol)
   Genes: g.240107.CDS.666

20. D-Ribulokinase
   ATP + D-ribulose -> ADP + proton + D-ribulose 5-phosphate(2-)  (cytosol)
   Genes: g.240107.CDS.1928

21. L-ribulokinase (L-ribulose), EC 2.7.1.16
   ATP + L-Ribulose -> ADP + proton + L-Ribulose 5-phosphate  (cytosol)

22. Xylulokinase, EC 2.7.1.17
   ATP + D-xylulose -> ADP + proton + D-xylulose 5-phosphate(2-)  (cytosol)

Genes: g.240107.CDS.666, g.240107.CDS.810, g.240107.CDS.835, g.240107.CDS.574, g.240107.CDS.533, g.240107.CDS.491, g.240107.CDS.1341, g.240107.CDS.383, g.240107.CDS.220, g.240107.CDS.1538, g.240107.CDS.1525, g.240107.CDS.1032, g.240107.CDS.918, g.240107.CDS.1092, g.240107.CDS.1369, g.240107.CDS.1928, g.240107.CDS.204, g.240107.CDS.2036, g.240107.CDS.1210, g.240107.CDS.2319, g.240107.CDS.31, g.240107.CDS.26